One subsystem of AGORA2 Salmonella enterica subsp enterica serovar Enteritidis str 607308 9, a genome-scale metabolic model of Salmonella enterica subsp enterica serovar Enteritidis str 607308 9, version 2.01: 7 reactions and 10 genes.

- Acetyl-CoA + L-glutamate → N-acetyl-L-glutamate(2-) + CoA + H+ in the cytosol. N-acetylglutamate synthase (EC 2.3.1.1), encoded by 891412.3.2396_1.peg.
- N(2)-acetyl-L-ornithine + H2O ⇌ Acetate + Ornithine in the cytosol. Acetylornithine deacetylase, reversible (EC 3.5.1.14, 3.5.1.16), encoded by 891412.3.2023_10.peg or 891412.3.4137_14.peg or 891412.3.93_8.peg.
- Carbamoyl phosphate + Ornithine ⇌ L-citrulline + H+ + phosphate in the cytosol. ornithine carbamoyltransferase (EC 2.1.3.3), encoded by 891412.3.1440_21.peg or 891412.3.1446_21.peg.
- H+ + Ornithine → CO2 + Putrescine in the cytosol. Ornithine Decarboxylase (EC 4.1.1.17), encoded by SEEE3089_RS26865 or SEEE3089_RS35975.
- S-Adenosylmethioninamine + Putrescine → 5-Methylthioadenosine + H+ + Spermidine in the cytosol. Spermidine Synthase (EC 2.5.1.16), encoded by SEEE3089_RS26340.
- 2-acetamido-5-oxopentanoate + NADP+ + phosphate ⇌ N-acetyl-L-gamma-glutamyl phosphate(3-) + H+ + NADPH in the cytosol. N-acetyl-g-glutamyl-phosphate reductase (EC 1.2.1.38), encoded by 891412.3.1850.peg.
- L-Glutamate 5-semialdehyde → 1-Pyrroline-5-carboxylate + H2O + H+ in the cytosol. L-Glutamate 5-Semialdehyde Dehydratase (Spontaneous), no gene assigned.

Genes: 891412.3.2396_1.peg, 891412.3.2023_10.peg, 891412.3.4137_14.peg, 891412.3.93_8.peg, 891412.3.1850.peg, 891412.3.1440_21.peg, 891412.3.1446_21.peg, SEEE3089_RS26865, SEEE3089_RS35975, SEEE3089_RS26340

Subsystem: Urea cycle